Path2Models BMID000000140543: Monoterpenoid biosynthesis
Organism: Methanobrevibacter smithii (strain PS / ATCC 35061 / DSM 861)
2 reactions.
The model assigns no subsystems; reactions are grouped by the KEGG pathway of their KEGG reaction, so a group may be only a fragment of its pathway. Arrows are two-way because the pipeline did not curate directions.

1. geranyl-diphosphate diphosphate-lyase [(3S)-linalool-forming] (MNXR57240_i), EC 4.2.3.-, 4.2.3.25
   Geranyl diphosphate + H2O <=> diphosphate(3-) + (S)-linalool  (intracellular)
   KEGG R07631

2. geranyl-diphosphate diphosphate-lyase [(3R)-linalool-forming] (MNXR57241_i), EC 4.2.3.26
   Geranyl diphosphate + H2O <=> diphosphate(3-) + (R)-linalool  (intracellular)
   KEGG R07632